A KEGG organism pathway
Organism: Burkholderia oklahomensis C6786 (Prokaryotes > Bacteria > Betaproteobacteria > Burkholderia)
Projected from a reference pathway through KEGG orthologs, so not all of it need apply to this organism.

## Reaction sequence 1
(1) Acetyl-[acyl-carrier protein] + Malonyl-[acyl-carrier protein] => Acetoacetyl-[acp]. Acetyl-[acyl-carrier protein] + Malonyl-[acyl-carrier protein] <=> Acetoacetyl-[acp] + CO2 + Acyl-carrier protein (R04355, EC 2.3.1.179). Catalysed by 3-oxoacyl-[acyl-carrier-protein] synthase II: BG90_2529, fabF (BG90_2655).
(2) Acetoacetyl-[acp] <=> (3R)-3-Hydroxybutanoyl-[acyl-carrier protein]. (3R)-3-Hydroxybutanoyl-[acyl-carrier protein] + NADP+ <=> Acetoacetyl-[acp] + NADPH + H+ (R04533, EC 1.1.1.100). Catalysed by 3-oxoacyl-[acyl-carrier protein] reductase: fabG (BG90_2653), BG90_3026, BG90_4339, BG90_442, BG90_5175, BG90_5556, BG90_573.
(3) (3R)-3-Hydroxybutanoyl-[acyl-carrier protein] <=> But-2-enoyl-[acyl-carrier protein]. (3R)-3-Hydroxybutanoyl-[acyl-carrier protein] <=> But-2-enoyl-[acyl-carrier protein] + H2O (R04428, EC 4.2.1.59). Catalysed by 3-hydroxyacyl-[acyl-carrier-protein] dehydratase: fabZ (BG90_2988).
(4) But-2-enoyl-[acyl-carrier protein] <=> Butyryl-[acp]. Butyryl-[acp] + NAD+ <=> But-2-enoyl-[acyl-carrier protein] + NADH + H+ (R04429, EC 1.3.1.9). Catalysed by enoyl-[acyl-carrier protein] reductase I: BG90_2927, BG90_5780; enoyl-[acyl-carrier protein] reductase / trans-2-enoyl-CoA reductase (NAD+): BG90_16. Alternatively: Butyryl-[acp] + NADP+ <=> But-2-enoyl-[acyl-carrier protein] + NADPH + H+ (R04430, EC 1.3.1.10). Catalysed by enoyl-[acyl-carrier protein] reductase I: BG90_2927, BG90_5780.
(5) Butyryl-[acp] + Malonyl-[acyl-carrier protein] => 3-Oxohexanoyl-[acp]. Butyryl-[acp] + Malonyl-[acyl-carrier protein] <=> 3-Oxohexanoyl-[acp] + CO2 + Acyl-carrier protein (R04952, EC 2.3.1.179). Catalysed by 3-oxoacyl-[acyl-carrier-protein] synthase II: BG90_2529, fabF.
(6) 3-Oxohexanoyl-[acp] <=> (3R)-3-Hydroxyhexanoyl-[acyl-carrier protein]. (3R)-3-Hydroxyhexanoyl-[acyl-carrier protein] + NADP+ <=> 3-Oxohexanoyl-[acp] + NADPH + H+ (R04953, EC 1.1.1.100). Catalysed by 3-oxoacyl-[acyl-carrier protein] reductase: fabG, BG90_3026, BG90_4339, BG90_442, BG90_5175, BG90_5556, BG90_573.
(7) (3R)-3-Hydroxyhexanoyl-[acyl-carrier protein] <=> trans-Hex-2-enoyl-[acp]. (3R)-3-Hydroxyhexanoyl-[acyl-carrier protein] <=> trans-Hex-2-enoyl-[acp] + H2O (R04954, EC 4.2.1.59). Catalysed by 3-hydroxyacyl-[acyl-carrier-protein] dehydratase: fabZ.
(8) trans-Hex-2-enoyl-[acp] <=> Hexanoyl-[acp]. Hexanoyl-[acp] + NAD+ <=> trans-Hex-2-enoyl-[acp] + NADH + H+ (R04955, EC 1.3.1.9). Catalysed by enoyl-[acyl-carrier protein] reductase I: BG90_2927, BG90_5780; enoyl-[acyl-carrier protein] reductase / trans-2-enoyl-CoA reductase (NAD+): BG90_16. Alternatively: Hexanoyl-[acp] + NADP+ <=> trans-Hex-2-enoyl-[acp] + NADPH + H+ (R04956, EC 1.3.1.10). Catalysed by enoyl-[acyl-carrier protein] reductase I: BG90_2927, BG90_5780.
(9) Hexanoyl-[acp] + Malonyl-[acyl-carrier protein] => 3-Oxooctanoyl-[acp]. Hexanoyl-[acp] + Malonyl-[acyl-carrier protein] <=> 3-Oxooctanoyl-[acp] + CO2 + Acyl-carrier protein (R04957, EC 2.3.1.179). Catalysed by 3-oxoacyl-[acyl-carrier-protein] synthase II: BG90_2529, fabF.
(10) 3-Oxooctanoyl-[acp] <=> (3R)-3-Hydroxyoctanoyl-[acyl-carrier protein]. (3R)-3-Hydroxyoctanoyl-[acyl-carrier protein] + NADP+ <=> 3-Oxooctanoyl-[acp] + NADPH + H+ (R04536, EC 1.1.1.100). Catalysed by 3-oxoacyl-[acyl-carrier protein] reductase: fabG, BG90_3026, BG90_4339, BG90_442, BG90_5175, BG90_5556, BG90_573.
(11) (3R)-3-Hydroxyoctanoyl-[acyl-carrier protein] <=> trans-Oct-2-enoyl-[acp]. (3R)-3-Hydroxyoctanoyl-[acyl-carrier protein] <=> trans-Oct-2-enoyl-[acp] + H2O (R04537, EC 4.2.1.59). Catalysed by 3-hydroxyacyl-[acyl-carrier-protein] dehydratase: fabZ.
(12) trans-Oct-2-enoyl-[acp] <=> Octanoyl-[acp]. Octanoyl-[acp] + NAD+ <=> trans-Oct-2-enoyl-[acp] + NADH + H+ (R04958, EC 1.3.1.9). Catalysed by enoyl-[acyl-carrier protein] reductase I: BG90_2927, BG90_5780; enoyl-[acyl-carrier protein] reductase / trans-2-enoyl-CoA reductase (NAD+): BG90_16. Alternatively: Octanoyl-[acp] + NADP+ <=> trans-Oct-2-enoyl-[acp] + NADPH + H+ (R04959, EC 1.3.1.10). Catalysed by enoyl-[acyl-carrier protein] reductase I: BG90_2927, BG90_5780.
(13) Octanoyl-[acp] + Malonyl-[acyl-carrier protein] => 3-Oxodecanoyl-[acp]. Octanoyl-[acp] + Malonyl-[acyl-carrier protein] <=> 3-Oxodecanoyl-[acp] + CO2 + Acyl-carrier protein (R04960, EC 2.3.1.179). Catalysed by 3-oxoacyl-[acyl-carrier-protein] synthase II: BG90_2529, fabF.
(14) 3-Oxodecanoyl-[acp] <=> (3R)-3-Hydroxydecanoyl-[acyl-carrier protein]. (3R)-3-Hydroxydecanoyl-[acyl-carrier protein] + NADP+ <=> 3-Oxodecanoyl-[acp] + NADPH (R04534, EC 1.1.1.100). Catalysed by 3-oxoacyl-[acyl-carrier protein] reductase: fabG, BG90_3026, BG90_4339, BG90_442, BG90_5175, BG90_5556, BG90_573.
(15) (3R)-3-Hydroxydecanoyl-[acyl-carrier protein] <=> trans-Dec-2-enoyl-[acp]. (3R)-3-Hydroxydecanoyl-[acyl-carrier protein] <=> trans-Dec-2-enoyl-[acp] + H2O (R04535, EC 4.2.1.59). Catalysed by 3-hydroxyacyl-[acyl-carrier-protein] dehydratase: fabZ.
(16) trans-Dec-2-enoyl-[acp] <=> Decanoyl-[acp]. Decanoyl-[acp] + NAD+ <=> trans-Dec-2-enoyl-[acp] + NADH + H+ (R04961, EC 1.3.1.9). Catalysed by enoyl-[acyl-carrier protein] reductase I: BG90_2927, BG90_5780; enoyl-[acyl-carrier protein] reductase / trans-2-enoyl-CoA reductase (NAD+): BG90_16. Alternatively: Decanoyl-[acp] + NADP+ <=> trans-Dec-2-enoyl-[acp] + NADPH + H+ (R04962, EC 1.3.1.10). Catalysed by enoyl-[acyl-carrier protein] reductase I: BG90_2927, BG90_5780.
(17) Decanoyl-[acp] + Malonyl-[acyl-carrier protein] => 3-Oxododecanoyl-[acp]. Decanoyl-[acp] + Malonyl-[acyl-carrier protein] <=> 3-Oxododecanoyl-[acp] + CO2 + Acyl-carrier protein (R04963, EC 2.3.1.179). Catalysed by 3-oxoacyl-[acyl-carrier-protein] synthase II: BG90_2529, fabF.
(18) 3-Oxododecanoyl-[acp] <=> (3R)-3-Hydroxydodecanoyl-[acyl-carrier protein]. (3R)-3-Hydroxydodecanoyl-[acyl-carrier protein] + NADP+ <=> 3-Oxododecanoyl-[acp] + NADPH + H+ (R04964, EC 1.1.1.100). Catalysed by 3-oxoacyl-[acyl-carrier protein] reductase: fabG, BG90_3026, BG90_4339, BG90_442, BG90_5175, BG90_5556, BG90_573.
(19) (3R)-3-Hydroxydodecanoyl-[acyl-carrier protein] <=> trans-Dodec-2-enoyl-[acp]. (3R)-3-Hydroxydodecanoyl-[acyl-carrier protein] <=> trans-Dodec-2-enoyl-[acp] + H2O (R04965, EC 4.2.1.59). Catalysed by 3-hydroxyacyl-[acyl-carrier-protein] dehydratase: fabZ.
(20) trans-Dodec-2-enoyl-[acp] <=> Dodecanoyl-[acyl-carrier protein]. Dodecanoyl-[acyl-carrier protein] + NAD+ <=> trans-Dodec-2-enoyl-[acp] + NADH + H+ (R04724, EC 1.3.1.9). Catalysed by enoyl-[acyl-carrier protein] reductase I: BG90_2927, BG90_5780; enoyl-[acyl-carrier protein] reductase / trans-2-enoyl-CoA reductase (NAD+): BG90_16. Alternatively: Dodecanoyl-[acyl-carrier protein] + NADP+ <=> trans-Dodec-2-enoyl-[acp] + NADPH + H+ (R04725, EC 1.3.1.10). Catalysed by enoyl-[acyl-carrier protein] reductase I: BG90_2927, BG90_5780.
(21) Dodecanoyl-[acyl-carrier protein] + Malonyl-[acyl-carrier protein] => 3-Oxotetradecanoyl-[acp]. Dodecanoyl-[acyl-carrier protein] + Malonyl-[acyl-carrier protein] <=> 3-Oxotetradecanoyl-[acp] + CO2 + Acyl-carrier protein (R04726, EC 2.3.1.179). Catalysed by 3-oxoacyl-[acyl-carrier-protein] synthase II: BG90_2529, fabF.
(22) 3-Oxotetradecanoyl-[acp] <=> (3R)-3-Hydroxytetradecanoyl-[acyl-carrier protein]. (3R)-3-Hydroxytetradecanoyl-[acyl-carrier protein] + NADP+ <=> 3-Oxotetradecanoyl-[acp] + NADPH + H+ (R04566, EC 1.1.1.100). Catalysed by 3-oxoacyl-[acyl-carrier protein] reductase: fabG, BG90_3026, BG90_4339, BG90_442, BG90_5175, BG90_5556, BG90_573.
(23) (3R)-3-Hydroxytetradecanoyl-[acyl-carrier protein] <=> trans-Tetradec-2-enoyl-[acp]. (3R)-3-Hydroxytetradecanoyl-[acyl-carrier protein] <=> trans-Tetradec-2-enoyl-[acp] + H2O (R04568, EC 4.2.1.59). Catalysed by 3-hydroxyacyl-[acyl-carrier-protein] dehydratase: fabZ.
(24) trans-Tetradec-2-enoyl-[acp] <=> Tetradecanoyl-[acp]. Tetradecanoyl-[acp] + NAD+ <=> trans-Tetradec-2-enoyl-[acp] + NADH + H+ (R04966, EC 1.3.1.9). Catalysed by enoyl-[acyl-carrier protein] reductase I: BG90_2927, BG90_5780; enoyl-[acyl-carrier protein] reductase / trans-2-enoyl-CoA reductase (NAD+): BG90_16. Alternatively: Tetradecanoyl-[acp] + NADP+ <=> trans-Tetradec-2-enoyl-[acp] + NADPH + H+ (R04967, EC 1.3.1.10). Catalysed by enoyl-[acyl-carrier protein] reductase I: BG90_2927, BG90_5780.
(25) Tetradecanoyl-[acp] + Malonyl-[acyl-carrier protein] => 3-Oxohexadecanoyl-[acp]. Tetradecanoyl-[acp] + Malonyl-[acyl-carrier protein] <=> 3-Oxohexadecanoyl-[acp] + CO2 + Acyl-carrier protein (R04968, EC 2.3.1.179). Catalysed by 3-oxoacyl-[acyl-carrier-protein] synthase II: BG90_2529, fabF.
(26) 3-Oxohexadecanoyl-[acp] <=> (3R)-3-Hydroxypalmitoyl-[acyl-carrier protein]. (3R)-3-Hydroxypalmitoyl-[acyl-carrier protein] + NADP+ <=> 3-Oxohexadecanoyl-[acp] + NADPH + H+ (R04543, EC 1.1.1.100). Catalysed by 3-oxoacyl-[acyl-carrier protein] reductase: fabG, BG90_3026, BG90_4339, BG90_442, BG90_5175, BG90_5556, BG90_573.
(27) (3R)-3-Hydroxypalmitoyl-[acyl-carrier protein] <=> trans-Hexadec-2-enoyl-[acp]. (3R)-3-Hydroxypalmitoyl-[acyl-carrier protein] <=> trans-Hexadec-2-enoyl-[acp] + H2O (R04544, EC 4.2.1.59). Catalysed by 3-hydroxyacyl-[acyl-carrier-protein] dehydratase: fabZ.
(28) trans-Hexadec-2-enoyl-[acp] <=> Hexadecanoyl-[acp]. Hexadecanoyl-[acp] + NAD+ <=> trans-Hexadec-2-enoyl-[acp] + NADH + H+ (R04969, EC 1.3.1.9). Catalysed by enoyl-[acyl-carrier protein] reductase I: BG90_2927, BG90_5780; enoyl-[acyl-carrier protein] reductase / trans-2-enoyl-CoA reductase (NAD+): BG90_16. Alternatively: Hexadecanoyl-[acp] + NADP+ <=> trans-Hexadec-2-enoyl-[acp] + NADPH + H+ (R04970, EC 1.3.1.10). Catalysed by enoyl-[acyl-carrier protein] reductase I: BG90_2927, BG90_5780.

## Reaction sequence 2 (genes listed for only part of it)
(1) Acetyl-CoA <=> Malonyl-CoA. ATP + Acetyl-CoA + HCO3- <=> ADP + Orthophosphate + Malonyl-CoA (R00742, EC 6.4.1.2). Catalysed by acetyl-CoA carboxylase, biotin carboxylase subunit: accC (BG90_2086), accC (BG90_3824); acetyl-CoA carboxylase carboxyl transferase subunit alpha: accA (BG90_2868), accA (BG90_5756); acetyl-CoA carboxylase carboxyl transferase subunit beta: accD (BG90_4693); acetyl-CoA carboxylase biotin carboxyl carrier protein: accB (BG90_2087), BG90_3823.
(2) Malonyl-CoA => Malonyl-[acyl-carrier protein]. Malonyl-CoA + Acyl-carrier protein <=> CoA + Malonyl-[acyl-carrier protein] (R01626, EC 2.3.1.39). Catalysed by [acyl-carrier-protein] S-malonyltransferase: mdcH (BG90_240), fabD (BG90_2652).
(3) From the substrate of step 1: Acetyl-CoA => Acetyl-[acyl-carrier protein]. Reaction R01624. No gene is listed for this step.
(4) Acetyl-[acyl-carrier protein] + Malonyl-[acyl-carrier protein] => Acetoacetyl-[acp]. Reaction R04355 (BG90_2529, fabF), as in step 1 of reaction sequence 1.
  Alternative to steps 3-4: Acetyl-CoA + Malonyl-[acyl-carrier protein] => Acetoacetyl-[acp]. Acetyl-CoA + Malonyl-[acyl-carrier protein] <=> Acetoacetyl-[acp] + CoA + CO2 (R10707, EC 2.3.1.180). Catalysed by 3-oxoacyl-[acyl-carrier-protein] synthase III: fabH (BG90_2651).

## Further reactions
  Hexadecanoic acid => Palmitoyl-CoA. ATP + Hexadecanoic acid + CoA <=> AMP + Palmitoyl-CoA + Diphosphate (R01280, EC 6.2.1.3). Catalysed by long-chain-fatty-acid---CoA ligase: BG90_2002, BG90_2531, BG90_3542, BG90_4319, BG90_771.
  Acyl-[acyl-carrier protein] + Malonyl-[acyl-carrier protein] => 3-Oxoacyl-[acyl-carrier protein]. Acyl-[acyl-carrier protein] + Malonyl-[acyl-carrier protein] <=> 3-Oxoacyl-[acyl-carrier protein] + CO2 + Acyl-carrier protein (R02768, EC 2.3.1.179). Catalysed by 3-oxoacyl-[acyl-carrier-protein] synthase II: BG90_2529, fabF.
  3-Oxoacyl-[acyl-carrier protein] <=> (3R)-3-Hydroxyacyl-[acyl-carrier protein]. (3R)-3-Hydroxyacyl-[acyl-carrier protein] + NADP+ <=> 3-Oxoacyl-[acyl-carrier protein] + NADPH + H+ (R02767, EC 1.1.1.100). Catalysed by 3-oxoacyl-[acyl-carrier protein] reductase: fabG, BG90_3026, BG90_4339, BG90_442, BG90_5175, BG90_5556, BG90_573.
  (3R)-3-Hydroxyacyl-[acyl-carrier protein] <=> trans-2,3-Dehydroacyl-[acyl-carrier protein]. (3R)-3-Hydroxyacyl-[acyl-carrier protein] <=> trans-2,3-Dehydroacyl-[acyl-carrier protein] + H2O (R10208, EC 4.2.1.59). Catalysed by 3-hydroxyacyl-[acyl-carrier-protein] dehydratase: fabZ.
  trans-2,3-Dehydroacyl-[acyl-carrier protein] <=> Acyl-[acyl-carrier protein]. Acyl-[acyl-carrier protein] + NAD+ <=> trans-2,3-Dehydroacyl-[acyl-carrier protein] + NADH + H+ (R01403, EC 1.3.1.9). Catalysed by enoyl-[acyl-carrier protein] reductase I: BG90_2927, BG90_5780; enoyl-[acyl-carrier protein] reductase / trans-2-enoyl-CoA reductase (NAD+): BG90_16.
  trans-2,3-Dehydroacyl-[acyl-carrier protein] <=> Acyl-[acyl-carrier protein]. Acyl-[acyl-carrier protein] + NADP+ <=> trans-2,3-Dehydroacyl-[acyl-carrier protein] + NADPH + H+ (R01404, EC 1.3.1.10). Catalysed by enoyl-[acyl-carrier protein] reductase I: BG90_2927, BG90_5780.
  Hexadecanoyl-[acp] + Malonyl-[acyl-carrier protein] => 3-Oxostearoyl-[acp]. Hexadecanoyl-[acp] + Malonyl-[acyl-carrier protein] <=> 3-Oxostearoyl-[acp] + Acyl-carrier protein + CO2 (R07762, EC 2.3.1.179). Catalysed by 3-oxoacyl-[acyl-carrier-protein] synthase II: BG90_2529, fabF.
  3-Oxostearoyl-[acp] <=> (3R)-3-Hydroxyoctadecanoyl-[acyl-carrier protein]. 3-Oxostearoyl-[acp] + NADPH + H+ <=> (3R)-3-Hydroxyoctadecanoyl-[acyl-carrier protein] + NADP+ (R07763, EC 1.1.1.100). Catalysed by 3-oxoacyl-[acyl-carrier protein] reductase: fabG, BG90_3026, BG90_4339, BG90_442, BG90_5175, BG90_5556, BG90_573.
  (3R)-3-Hydroxyoctadecanoyl-[acyl-carrier protein] <=> (2E)-Octadecenoyl-[acp]. (3R)-3-Hydroxyoctadecanoyl-[acyl-carrier protein] <=> (2E)-Octadecenoyl-[acp] + H2O (R07764, EC 2.3.1.-, 4.2.1.-). Catalysed by 3-hydroxyacyl-[acyl-carrier-protein] dehydratase: fabZ.
  (2E)-Octadecenoyl-[acp] <=> Octadecanoyl-[acyl-carrier protein]. (2E)-Octadecenoyl-[acp] + NADH + H+ <=> Octadecanoyl-[acyl-carrier protein] + NAD+ (R07765, EC 1.3.1.9). Catalysed by enoyl-[acyl-carrier protein] reductase I: BG90_2927, BG90_5780.
  Long-chain fatty acid => Long-chain acyl-CoA. ATP + Long-chain fatty acid + CoA <=> AMP + Diphosphate + Long-chain acyl-CoA (R00390, EC 6.2.1.3). Catalysed by long-chain-fatty-acid---CoA ligase: BG90_2002, BG90_2531, BG90_3542, BG90_4319, BG90_771.

## Other genes on the map
  BG90_2532: phosphopantetheine attachment site family protein [K02078]
  acpP (BG90_2654): acyl carrier protein [K02078]
  BG90_4797: phosphopantetheine attachment site family protein [K02078]

## Compounds on the reference map, across all species
Acetyl-CoA; Malonyl-CoA; Palmitoyl-CoA; Acyl-[acyl-carrier protein]; Acyl-carrier protein; Hexadecanoic acid; Malonate; Long-chain fatty acid; 3-Oxoacyl-[acyl-carrier protein]; trans-2,3-Dehydroacyl-[acyl-carrier protein]; (9Z)-Octadecenoic acid; Oleoyl-[acyl-carrier protein]; Malonyl-[acyl-carrier protein]; (3R)-3-Hydroxyacyl-[acyl-carrier protein]; Octadecanoic acid; Decanoic acid; Dodecanoic acid; Long-chain acyl-CoA; Acetyl-[acyl-carrier protein]; Octadecanoyl-[acyl-carrier protein]; cis-Dec-3-enoyl-[acp]; But-2-enoyl-[acyl-carrier protein]; (3R)-3-Hydroxybutanoyl-[acyl-carrier protein]; (3R)-3-Hydroxydecanoyl-[acyl-carrier protein]; (3R)-3-Hydroxyoctanoyl-[acyl-carrier protein]; (3R)-3-Hydroxypalmitoyl-[acyl-carrier protein]; (3R)-3-Hydroxytetradecanoyl-[acyl-carrier protein]; Dodecanoyl-[acyl-carrier protein]; Acetoacetyl-[acp]; Butyryl-[acp]; 3-Oxohexanoyl-[acp]; (3R)-3-Hydroxyhexanoyl-[acyl-carrier protein]; trans-Hex-2-enoyl-[acp]; Hexanoyl-[acp]; 3-Oxooctanoyl-[acp]; trans-Oct-2-enoyl-[acp]; Octanoyl-[acp]; 3-Oxodecanoyl-[acp]; trans-Dec-2-enoyl-[acp]; Decanoyl-[acp]; 3-Oxododecanoyl-[acp]; (3R)-3-Hydroxydodecanoyl-[acyl-carrier protein]; trans-Dodec-2-enoyl-[acp]; 3-Oxotetradecanoyl-[acp]; trans-Tetradec-2-enoyl-[acp]; Tetradecanoyl-[acp]; 3-Oxohexadecanoyl-[acp]; trans-Hexadec-2-enoyl-[acp]; Hexadecanoyl-[acp]; Octanoic acid; Tetradecanoic acid; (9Z)-Hexadecenoic acid; 3-Oxostearoyl-[acp]; (3R)-3-Hydroxyoctadecanoyl-[acyl-carrier protein]; (2E)-Octadecenoyl-[acp]; Hexadecenoyl-[acyl-carrier protein]; Long-chain acyl-[acyl-carrier protein]; n-7 Unsaturated acyl-[acyl-carrier protein]

Name of this pathway: Fatty acid biosynthesis - Burkholderia oklahomensis C6786
KEGG pathway boc00061
Class: Metabolism > Lipid metabolism

## Modules complete in this genome
  beta-Oxidation, acyl-CoA synthesis (M00086)
  Fatty acid biosynthesis, initiation (M00082)
  Fatty acid biosynthesis, elongation (M00083)

## Related pathways
  Citrate cycle (TCA cycle); Fatty acid degradation; beta-Alanine metabolism; Glycerolipid metabolism; Glycerophospholipid metabolism; Pyruvate metabolism; Lipoic acid metabolism
